One subsystem of AGORA2 Sutterella wadsworthensis HGA0223, a genome-scale metabolic model of Sutterella wadsworthensis HGA0223, version 2.01: 277 reactions (part 1 of 2).

1. 1,2-Diacyl-sn-glycerol (dioctadecanoyl, n-C18:0) diffusion extracellular to periplasm
   1,2-Diacyl-sn-glycerol (dioctadecanoyl, n-C18:0) [extracellular space] ⇌ 1,2-Diacyl-sn-glycerol (dioctadecanoyl, n-C18:0) [periplasm]

2. 1,2 diacylglycerol transport (extracellular to cytoplasm, n-C18:0), periplasmatic
   1,2-Diacyl-sn-glycerol (dioctadecanoyl, n-C18:0) [periplasm] → 1,2-Diacyl-sn-glycerol (dioctadecanoyl, n-C18:0) [cytosol]

3. 1,5-Diaminopentane diffusion extracellular to periplasm
   1,5-Diaminopentane [extracellular space] ⇌ 1,5-Diaminopentane [periplasm]

4. Lysine/Cadaverine antiporter, periplasmatic
   1,5-Diaminopentane [cytosol] + H+ [periplasm] + L-lysine [periplasm] ⇌ 1,5-Diaminopentane [periplasm] + H+ [cytosol] + L-lysine [cytosol]

5. 5-Fluorouracil diffusion extracellular to periplasm
   5-Fluorouracil [extracellular space] ⇌ 5-Fluorouracil [periplasm]

6. 5-Fluorouracil transport via Faciliated Diffusion, periplasmatic
   5-Fluorouracil [periplasm] ⇌ 5-Fluorouracil [cytosol]

7. 7-Aminoclonazepam diffusion extracellular to periplasm
   7-Aminoclonazepam [extracellular space] ⇌ 7-Aminoclonazepam [periplasm]

8. 7-Aminoclonazepam transport, reversible, hypothetical reaction, periplasmatic
   7-Aminoclonazepam [periplasm] ⇌ 7-Aminoclonazepam [cytosol]

9. N-acetyl-D-glucosamine diffusion extracellular to periplasm
   N-acetyl-D-glucosamine [extracellular space] ⇌ N-acetyl-D-glucosamine [periplasm]

10. N-Acetyl-D-glucosamine transport via PEP:Pyr PTS, periplasmatic
   N-acetyl-D-glucosamine [periplasm] + Phosphoenolpyruvate [cytosol] → N-acetyl-D-glucosamine 6-phosphate(2-) [cytosol] + Pyruvate [cytosol]

11. Adenosylcobalamin diffusion extracellular to periplasm
   Adenosylcobalamin [extracellular space] ⇌ Adenosylcobalamin [periplasm]

12. Adenosylcobalamin transport via ABC system, periplasmatic
   Adenosylcobalamin [periplasm] + ATP [cytosol] + H2O [cytosol] → Adenosylcobalamin [cytosol] + ADP [cytosol] + H+ [cytosol] + phosphate [cytosol]

13. 2-Oxoglutarate diffusion extracellular to periplasm
   2-Oxoglutarate [extracellular space] ⇌ 2-Oxoglutarate [periplasm]

14. 2-oxoglutarate reversible transport via symport, periplasmatic
   2-Oxoglutarate [periplasm] + H+ [periplasm] ⇌ 2-Oxoglutarate [cytosol] + H+ [cytosol]

15. L-alanyl-L-aspartate diffusion extracellular to periplasm
   L-alanyl-L-aspartate [extracellular space] ⇌ L-alanyl-L-aspartate [periplasm]

16. L-alanyl-L-aspartate transport via ABC system, periplasmatic
   L-alanyl-L-aspartate [periplasm] + ATP [cytosol] + H2O [cytosol] → ADP [cytosol] + L-alanyl-L-aspartate [cytosol] + H+ [cytosol] + phosphate [cytosol]

17. L-alanyl-L-glutamine diffusion extracellular to periplasm
   L-alanyl-L-glutamine [extracellular space] ⇌ L-alanyl-L-glutamine [periplasm]

18. L-alanyl-L-glutamine transport via ABC system, periplasmatic
   L-alanyl-L-glutamine [periplasm] + ATP [cytosol] + H2O [cytosol] → ADP [cytosol] + L-alanyl-L-glutamine [cytosol] + H+ [cytosol] + phosphate [cytosol]

19. L-alanyl-L-glutamate diffusion extracellular to periplasm
   L-alanyl-L-glutamate [extracellular space] ⇌ L-alanyl-L-glutamate [periplasm]

20. L-alanyl-L-glutamate transport via ABC system, periplasmatic
   L-alanyl-L-glutamate [periplasm] + ATP [cytosol] + H2O [cytosol] → ADP [cytosol] + L-alanyl-L-glutamate [cytosol] + H+ [cytosol] + phosphate [cytosol]

21. L-alanylglycine diffusion extracellular to periplasm
   L-alanylglycine [extracellular space] ⇌ L-alanylglycine [periplasm]

22. L-alanylglycine transport via ABC system, periplasmatic
   L-alanylglycine [periplasm] + ATP [cytosol] + H2O [cytosol] → ADP [cytosol] + L-alanylglycine [cytosol] + H+ [cytosol] + phosphate [cytosol]

23. L-alanyl-L-histidine diffusion extracellular to periplasm
   L-alanyl-L-histidine [extracellular space] ⇌ L-alanyl-L-histidine [periplasm]

24. L-alanyl-L-histidine transport via ABC system, periplasmatic
   L-alanyl-L-histidine [periplasm] + ATP [cytosol] + H2O [cytosol] → ADP [cytosol] + L-alanyl-L-histidine [cytosol] + H+ [cytosol] + phosphate [cytosol]

25. L-alanyl-L-leucine diffusion extracellular to periplasm
   L-alanyl-L-leucine [extracellular space] ⇌ L-alanyl-L-leucine [periplasm]

26. L-alanyl-L-leucine transport via ABC system, periplasmatic
   L-alanyl-L-leucine [periplasm] + ATP [cytosol] + H2O [cytosol] → ADP [cytosol] + L-alanyl-L-leucine [cytosol] + H+ [cytosol] + phosphate [cytosol]

27. L-alanyl-L-threonine diffusion extracellular to periplasm
   L-alanyl-L-threonine [extracellular space] ⇌ L-alanyl-L-threonine [periplasm]

28. L-alanyl-L-threonine transport via ABC system, periplasmatic
   L-alanyl-L-threonine [periplasm] + ATP [cytosol] + H2O [cytosol] → ADP [cytosol] + L-alanyl-L-threonine [cytosol] + H+ [cytosol] + phosphate [cytosol]

29. L-alanine diffusion extracellular to periplasm
   L-alanine [extracellular space] ⇌ L-alanine [periplasm]

30. Alanine-Sodium symporter, periplasmatic
   L-alanine [periplasm] + Sodium [periplasm] ⇌ L-alanine [cytosol] + Sodium [cytosol]

31. Allantoin diffusion extracellular to periplasm
   Allantoin [extracellular space] ⇌ Allantoin [periplasm]

32. Allatoin transport in via proton symport, periplasmatic
   Allantoin [periplasm] + H+ [periplasm] ⇌ Allantoin [cytosol] + H+ [cytosol]

33. 7-Amino Nitrozepam diffusion extracellular to periplasm
   7-Amino Nitrozepam [extracellular space] ⇌ 7-Amino Nitrozepam [periplasm]

34. 7-Amino Nitrozepam transport, reversible, hypothetical reaction, periplasmatic
   7-Amino Nitrozepam [periplasm] ⇌ 7-Amino Nitrozepam [cytosol]

35. Arbutin diffusion extracellular to periplasm
   Arbutin [extracellular space] ⇌ Arbutin [periplasm]

36. arbutin transport via PEP:Pyr PTS, periplasmatic
   Arbutin [periplasm] + Phosphoenolpyruvate [cytosol] → Arbutin 6-phosphate [cytosol] + Pyruvate [cytosol]

37. L-arginine diffusion extracellular to periplasm
   L-arginine [extracellular space] ⇌ L-arginine [periplasm]

38. L-arganine reversible transport via proton symport, periplasmatic
   L-arginine [periplasm] + H+ [periplasm] ⇌ L-arginine [cytosol] + H+ [cytosol]

39. L-asparagine diffusion extracellular to periplasm
   L-asparagine [extracellular space] ⇌ L-asparagine [periplasm]

40. L-asparagine reversible transport via proton symport, periplasmatic
   L-asparagine [periplasm] + H+ [periplasm] ⇌ L-asparagine [cytosol] + H+ [cytosol]

41. L-aspartate diffusion extracellular to periplasm
   L-aspartate [extracellular space] ⇌ L-aspartate [periplasm]

42. L-aspartate transport via ABC system, periplasmatic, EC 3.6.3.21
   L-aspartate [periplasm] + ATP [cytosol] + H2O [cytosol] → ADP [cytosol] + L-aspartate [cytosol] + H+ [cytosol] + phosphate [cytosol]

43. L-asparate transport via proton symport (3 H), periplasmatic
   L-aspartate [periplasm] + 3 H+ [periplasm] → L-aspartate [cytosol] + 3 H+ [cytosol]

44. L-aspartate transport in via proton symport, periplasmatic
   L-aspartate [periplasm] + H+ [periplasm] → L-aspartate [cytosol] + H+ [cytosol]

45. butanesulfonate diffusion extracellular to periplasm
   butanesulfonate [extracellular space] ⇌ butanesulfonate [periplasm]

46. butanesulfonate transport via ABC system, periplasmatic
   ATP [cytosol] + butanesulfonate [periplasm] + H2O [cytosol] → ADP [cytosol] + butanesulfonate [cytosol] + H+ [cytosol] + phosphate [cytosol]

47. chenodeoxycholate diffusion extracellular to periplasm
   chenodeoxycholate [extracellular space] ⇌ chenodeoxycholate [periplasm]

48. calcium(2+) diffusion extracellular to periplasm, EC 3.6.3.8
   calcium(2+) [extracellular space] ⇌ calcium(2+) [periplasm]

49. Calcium transport via proton antiport, irreversible, periplasmatic
   calcium(2+) [periplasm] + H+ [cytosol] → calcium(2+) [cytosol] + H+ [periplasm]

50. Cob(I)alamin diffusion extracellular to periplasm
   Cob(I)alamin [extracellular space] ⇌ Cob(I)alamin [periplasm]

51. Cob(1)alamin transport via ABC system, periplasmatic, EC 3.6.3.33
   ATP [cytosol] + Cob(I)alamin [periplasm] + H2O [cytosol] → ADP [cytosol] + Cob(I)alamin [cytosol] + H+ [cytosol] + phosphate [cytosol]

52. Cob(II)alamin diffusion extracellular to periplasm
   Cob(II)alamin [extracellular space] ⇌ Cob(II)alamin [periplasm]

53. Cob(II)alamin transport via ABC system, periplasmatic
   ATP [cytosol] + Cob(II)alamin [periplasm] + H2O [cytosol] → ADP [cytosol] + Cob(II)alamin [cytosol] + H+ [cytosol] + phosphate [cytosol]

54. cadmium transport out via ABC system, periplasmatic
   ATP [cytosol] + Cadmium [cytosol] + H2O [cytosol] → ADP [cytosol] + Cadmium [periplasm] + H+ [cytosol] + phosphate [cytosol]

55. cadmium transport out via antiport, reversible, periplasmatic
   Cadmium [cytosol] + H+ [periplasm] + potassium [periplasm] ⇌ Cadmium [periplasm] + H+ [cytosol] + potassium [cytosol]

56. Cadmium diffusion extracellular to periplasm
   Cadmium [extracellular space] ⇌ Cadmium [periplasm]

57. potassium transport via uniport reversible (facilitated diffusion), periplasmatic
   potassium [periplasm] ⇌ potassium [cytosol]

58. potassium proton antiporter irreversible, periplasmatic
   H+ [periplasm] + potassium [cytosol] → H+ [cytosol] + potassium [periplasm]

59. potassium diffusion extracellular to periplasm
   potassium [extracellular space] ⇌ potassium [periplasm]

60. ZN2t4, periplasmatic
   H+ [periplasm] + potassium [periplasm] + Zinc [cytosol] ⇌ H+ [cytosol] + potassium [cytosol] + Zinc [periplasm]

61. Zinc diffusion extracellular to periplasm
   Zinc [extracellular space] ⇌ Zinc [periplasm]

62. zinc transport via ABC system, periplasmatic, EC 3.6.3.5
   ATP [cytosol] + H2O [cytosol] + Zinc [periplasm] → ADP [cytosol] + H+ [cytosol] + phosphate [cytosol] + Zinc [cytosol]

63. L-cysteinylglycine diffusion extracellular to periplasm
   L-cysteinylglycine [extracellular space] ⇌ L-cysteinylglycine [periplasm]

64. L-cysteinylglycine transport via ABC system, periplasmatic
   ATP [cytosol] + L-cysteinylglycine [periplasm] + H2O [cytosol] → ADP [cytosol] + L-cysteinylglycine [cytosol] + H+ [cytosol] + phosphate [cytosol]

65. Chloramphenicol diffusion extracellular to periplasm
   Chloramphenicol [extracellular space] ⇌ Chloramphenicol [periplasm]

66. Chloramphenicol transport, reversible, hypothetical reaction, periplasmatic
   Chloramphenicol [periplasm] ⇌ Chloramphenicol [cytosol]

67. Cholate diffusion extracellular to periplasm
   Cholate [extracellular space] ⇌ Cholate [periplasm]

68. Choline diffusion extracellular to periplasm
   Choline [extracellular space] ⇌ Choline [periplasm]

69. choline transport via proton symport, reversible, periplasmatic
   Choline [periplasm] + H+ [periplasm] ⇌ Choline [cytosol] + H+ [cytosol]

70. Citrate diffusion extracellular to periplasm
   Citrate [extracellular space] ⇌ Citrate [periplasm]

71. Citrate transport via succinate antiport, periplasmatic
   Citrate [periplasm] + Succinate [cytosol] ⇌ Citrate [cytosol] + Succinate [periplasm]

72. Succintate transport via proton symport (3 H), periplasmatic
   3 H+ [periplasm] + Succinate [periplasm] → 3 H+ [cytosol] + Succinate [cytosol]

73. succinate transport via proton symport, periplasmatic
   H+ [periplasm] + Succinate [periplasm] ⇌ H+ [cytosol] + Succinate [cytosol]

74. Succinate diffusion extracellular to periplasm
   Succinate [extracellular space] ⇌ Succinate [periplasm]

75. iron (III) dicitrate transport via ABC system, periplasmatic
   ATP [cytosol] + 2 Citrate [periplasm] + Fe3+ [periplasm] + H2O [cytosol] → ADP [cytosol] + 2 Citrate [cytosol] + Fe3+ [cytosol] + H+ [cytosol] + phosphate [cytosol]

76. Chloride diffusion extracellular to periplasm
   Chloride [extracellular space] ⇌ Chloride [periplasm]

77. Major Facilitator(MFS) TCDB:2.A.1.14.6, periplasmatic
   Chloride [periplasm] ⇌ Chloride [cytosol]

78. carbon dioxide diffusion extracellular to periplasm
   CO2 [extracellular space] ⇌ CO2 [periplasm]

79. CO2 Transporter via Diffusion, periplasmatic
   CO2 [periplasm] ⇌ CO2 [cytosol]

80. Co2+ diffusion extracellular to periplasm
   Co2+ [extracellular space] ⇌ Co2+ [periplasm]

81. cobalt transport in/out via permease (no H+), periplasmatic
   Co2+ [cytosol] ⇌ Co2+ [periplasm]

82. cytosine diffusion extracellular to periplasm
   cytosine [extracellular space] ⇌ cytosine [periplasm]

83. cytosine transport inout via proton symporter, periplasmatic
   cytosine [periplasm] + H+ [periplasm] ⇌ cytosine [cytosol] + H+ [cytosol]

84. Cu2+ diffusion extracellular to periplasm
   Cu2+ [extracellular space] ⇌ Cu2+ [periplasm]

85. Copper transport via ABC system, periplasmatic
   ATP [cytosol] + Cu2+ [periplasm] + H2O [cytosol] → ADP [cytosol] + Cu2+ [cytosol] + H+ [cytosol] + phosphate [cytosol]

86. Copper export via ATPase, periplasmatic
   ATP [cytosol] + Cu2+ [cytosol] + H2O [cytosol] → ADP [cytosol] + Cu2+ [periplasm] + H+ [cytosol] + phosphate [cytosol]

87. Clonazepam diffusion extracellular to periplasm
   Clonazepam [extracellular space] ⇌ Clonazepam [periplasm]

88. Clonazepam transport, reversible, hypothetical reaction, periplasmatic
   Clonazepam [periplasm] ⇌ Clonazepam [cytosol]

89. deoxycholic acid diffusion extracellular to periplasm
   deoxycholic acid [extracellular space] ⇌ deoxycholic acid [periplasm]

90. laurate diffusion extracellular to periplasm
   laurate [extracellular space] ⇌ laurate [periplasm]

91. Fatty acid (dodecanoate) transport via facilitated irreversible diffusion, periplasmatic
   laurate [periplasm] ⇌ laurate [cytosol]

92. glycochenodeoxycholate diffusion extracellular to periplasm
   glycochenodeoxycholate [extracellular space] ⇌ glycochenodeoxycholate [periplasm]

93. ethanesulfonate diffusion extracellular to periplasm
   ethanesulfonate [extracellular space] ⇌ ethanesulfonate [periplasm]

94. ethanesulfonate transport via ABC system, periplasmatic
   ATP [cytosol] + ethanesulfonate [periplasm] + H2O [cytosol] → ADP [cytosol] + ethanesulfonate [cytosol] + H+ [cytosol] + phosphate [cytosol]

95. 5-Fluorocytosine diffusion extracellular to periplasm
   5-Fluorocytosine [extracellular space] ⇌ 5-Fluorocytosine [periplasm]

96. 5-fluorocytosine transport via Faciliated Diffusion, periplasmatic
   5-Fluorocytosine [periplasm] ⇌ 5-Fluorocytosine [cytosol]

97. Fe2+ diffusion extracellular to periplasm
   Fe2+ [extracellular space] ⇌ Fe2+ [periplasm]

98. iron (II) transport via ABC system, periplasmatic
   ATP [cytosol] + Fe2+ [periplasm] + H2O [cytosol] → ADP [cytosol] + Fe2+ [cytosol] + H+ [cytosol] + phosphate [cytosol]

99. Fe3+ diffusion extracellular to periplasm
   Fe3+ [extracellular space] ⇌ Fe3+ [periplasm]

100. iron (III) transport via ABC system, periplasmatic, EC 3.6.3.30
   ATP [cytosol] + Fe3+ [periplasm] + H2O [cytosol] → ADP [cytosol] + Fe3+ [cytosol] + H+ [cytosol] + phosphate [cytosol]

101. Ferrichrome diffusion extracellular to periplasm
   Ferrichrome [extracellular space] ⇌ Ferrichrome [periplasm]

102. Ferrichrome transport via ABC module, periplasmatic, EC 3.6.3.34
   ATP [cytosol] + Ferrichrome [periplasm] + H2O [cytosol] → ADP [cytosol] + Ferrichrome [cytosol] + H+ [cytosol] + phosphate [cytosol]

103. Folate diffusion extracellular to periplasm
   Folate [extracellular space] ⇌ Folate [periplasm]

104. FOLt, periplasmatic
   Folate [periplasm] + H+ [periplasm] ⇌ Folate [cytosol] + H+ [cytosol]

105. Formate diffusion extracellular to periplasm
   Formate [extracellular space] ⇌ Formate [periplasm]

106. formate transport via diffusion, periplasmatic
   Formate [periplasm] ⇌ Formate [cytosol]

107. D-Fructose diffusion extracellular to periplasm
   D-Fructose [extracellular space] ⇌ D-Fructose [periplasm]

108. D-fructose transport via PEP:Pyr PTS, periplasmatic
   D-Fructose [periplasm] + Phosphoenolpyruvate [cytosol] → D-Fructose 1-phosphate [cytosol] + Pyruvate [cytosol]

109. Fumarate diffusion extracellular to periplasm
   Fumarate [extracellular space] ⇌ Fumarate [periplasm]

110. fumarate reversible transport via symport, periplasmatic
   Fumarate [periplasm] + H+ [periplasm] ⇌ Fumarate [cytosol] + H+ [cytosol]

111. galactitol diffusion extracellular to periplasm
   galactitol [extracellular space] ⇌ galactitol [periplasm]

112. Galactitol transport via PEP:Pyr PTS, periplasmatic
   galactitol [periplasm] + Phosphoenolpyruvate [cytosol] → Galactitol 1-phosphate [cytosol] + Pyruvate [cytosol]

113. D-Glucosamine diffusion extracellular to periplasm
   D-Glucosamine [extracellular space] ⇌ D-Glucosamine [periplasm]

114. D-glucosamine transport via PEP:Pyr PTS, periplasmatic
   D-Glucosamine [periplasm] + Phosphoenolpyruvate [cytosol] → D-Glucosamine 6-phosphate [cytosol] + Pyruvate [cytosol]

115. Glycocholate diffusion extracellular to periplasm
   glycocholate [extracellular space] ⇌ glycocholate [periplasm]

116. D-glucose diffusion extracellular to periplasm
   D-glucose [extracellular space] ⇌ D-glucose [periplasm]

117. D-glucose transport via PEP:Pyr PTS, periplasmatic
   D-glucose [periplasm] + Phosphoenolpyruvate [cytosol] → D-Glucose 6-phosphate [cytosol] + Pyruvate [cytosol]

118. L-glutamine diffusion extracellular to periplasm
   L-glutamine [extracellular space] ⇌ L-glutamine [periplasm]

119. L-glutamine transport via ABC system, periplasmatic, EC 3.6.3.21
   ATP [cytosol] + L-glutamine [periplasm] + H2O [cytosol] → ADP [cytosol] + L-glutamine [cytosol] + H+ [cytosol] + phosphate [cytosol]

120. L-glutamate diffusion extracellular to periplasm
   L-glutamate [extracellular space] ⇌ L-glutamate [periplasm]

121. L-glutamate transport via ABC system, periplasmatic, EC 3.6.3.21
   ATP [cytosol] + L-glutamate [periplasm] + H2O [cytosol] → ADP [cytosol] + L-glutamate [cytosol] + H+ [cytosol] + phosphate [cytosol]

122. L-glutamate transport via proton symport, reversible, periplasmatic
   L-glutamate [periplasm] + H+ [periplasm] ⇌ L-glutamate [cytosol] + H+ [cytosol]

123. Major Facilitator (Mfs) Tcdb:2.A.18.6.3, periplasmatic
   L-glutamate [periplasm] + Sodium [periplasm] → L-glutamate [cytosol] + Sodium [cytosol]

124. Glycyl-L-asparagine diffusion extracellular to periplasm
   Glycyl-L-asparagine [extracellular space] ⇌ Glycyl-L-asparagine [periplasm]

125. Glycyl-L-asparagine transport via ABC system, periplasmatic
   ATP [cytosol] + Glycyl-L-asparagine [periplasm] + H2O [cytosol] → ADP [cytosol] + Glycyl-L-asparagine [cytosol] + H+ [cytosol] + phosphate [cytosol]

126. Glycyl-L-aspartate diffusion extracellular to periplasm
   Glycyl-L-aspartate [extracellular space] ⇌ Glycyl-L-aspartate [periplasm]

127. Glycyl-L-aspartate transport via ABC system, periplasmatic
   ATP [cytosol] + Glycyl-L-aspartate [periplasm] + H2O [cytosol] → ADP [cytosol] + Glycyl-L-aspartate [cytosol] + H+ [cytosol] + phosphate [cytosol]

128. Glycerol 3-phosphate diffusion extracellular to periplasm
   Glycerol 3-phosphate [extracellular space] ⇌ Glycerol 3-phosphate [periplasm]

129. sn-Glycerol 3-phosphate transport via ABC system, periplasmatic, EC 3.6.3.20
   ATP [cytosol] + Glycerol 3-phosphate [periplasm] + H2O [cytosol] → ADP [cytosol] + Glycerol 3-phosphate [cytosol] + H+ [cytosol] + phosphate [cytosol]

130. Gly-Cys diffusion extracellular to periplasm
   Gly-Cys [extracellular space] ⇌ Gly-Cys [periplasm]

131. Gly-Cys ABC transporter, periplasmatic
   ATP [cytosol] + Gly-Cys [periplasm] + H2O [cytosol] → ADP [cytosol] + Gly-Cys [cytosol] + H+ [cytosol] + phosphate [cytosol]

132. Glycyl-L-glutamine diffusion extracellular to periplasm
   Glycyl-L-glutamine [extracellular space] ⇌ Glycyl-L-glutamine [periplasm]

133. Glycyl-L-glutamine transport via ABC system, periplasmatic
   ATP [cytosol] + Glycyl-L-glutamine [periplasm] + H2O [cytosol] → ADP [cytosol] + Glycyl-L-glutamine [cytosol] + H+ [cytosol] + phosphate [cytosol]

134. Glycyl-L-glutamate diffusion extracellular to periplasm
   Glycyl-L-glutamate [extracellular space] ⇌ Glycyl-L-glutamate [periplasm]

135. Glycyl-L-glutamate transport via ABC system, periplasmatic
   ATP [cytosol] + Glycyl-L-glutamate [periplasm] + H2O [cytosol] → ADP [cytosol] + Glycyl-L-glutamate [cytosol] + H+ [cytosol] + phosphate [cytosol]

136. Glycylleucine diffusion extracellular to periplasm
   Glycylleucine [extracellular space] ⇌ Glycylleucine [periplasm]

137. Transport of Glycylleucine by the Apical Pept1 Amino Acid Transporters, periplasmatic
   Glycylleucine [periplasm] + H+ [periplasm] → Glycylleucine [cytosol] + H+ [cytosol]

Subsystem: Transport, periplasmatic